2702.153 (emmamglass/bacterialvaginosis_interactions), a genome-scale metabolic model of Gardnerella vaginalis: subsystems with one or two reactions
The model file names no subsystems; reactions are grouped by the subsystem or pathway that their identifiers have in BiGG, VMH, KEGG or MetaCyc, so a group may be only a fragment of its pathway.
The model names genes by KEGG entries, such as gvg:HMPREF0421_20841. These are probably homologs, not this organism's own genes.

Metabolism of xenobiotics by cytochrome P450
- NADH + Chloral hydrate + H+ ⇌ NAD + Trichloroethanol + H2O in the cytosol. Trichloroethanol:NAD+ oxidoreductase (EC 1.1.1.1), encoded by gvg:HMPREF0421_20841.

Chloroalkane and chloroalkene degradation
- cis-3-Chloro-2-propene-1-ol + NAD ⇌ cis-3-Chloroallyl aldehyde + NADH + H+ in the cytosol. cis-3-Chloro-2-propene-1-ol:NAD+ oxidoreductase (EC 1.1.1.1), encoded by gvg:HMPREF0421_20841 or gvh:HMPREF9231_0240.
- Ethyne + H2O + ATP + H+ + Reducedferredoxin ⇌ Ethylene + ADP + Phosphate + Oxidizedferredoxin in the cytosol. Reduced Ferredoxin:Acetylene Oxidoreductase (Atp-Hydrolysing) (EC 1.18.6.1), encoded by mdv:C5Q96_04625.

Naphthalene degradation
- (2-Naphthyl)methanol + NAD ⇌ 2-Naphthaldehyde + NADH + H+ in the cytosol. Alcohol:Nad+ Oxidoreductase (EC 1.1.1.1), encoded by gvg:HMPREF0421_20841 or gvh:HMPREF9231_0240.
- 1-Naphthalenemethanol + NAD ⇌ 1-Naphthaldehyde + NADH + H+ in the cytosol. 1-Hydroxymethylnaphthalene:Nad+ Oxidoreductase (EC 1.1.1.1), encoded by gvg:HMPREF0421_20841 or gvh:HMPREF9231_0240.

Fatty Acid Degradation
- 1-Alcohol + NAD ⇌ RCHO + NADH + H+ in the cytosol. primary_alcohol:NAD+ oxidoreductase (EC 1.1.1.1, 1.1.1.71), encoded by gvg:HMPREF0421_20841 or gvh:HMPREF9231_0240.
- 2 Acetyl-CoA ⇌ Acetoacetyl-CoA + CoA in the cytosol. Acetyl-Coa C-Acyltransferase, Putative / 3-Ketoacyl-Coa Thiolase, Putative (EC 2.3.1.9), encoded by gva:HMPREF0424_0362.

Retinol metabolism
- Retinol + NAD ⇌ Retinal + NADH + H+ in the cytosol. Retinol Dehydrogenase (EC 1.1.1.1, 1.1.1.105), encoded by gvg:HMPREF0421_20841.

enterobacterial common antigen biosynthesis
- UDP-N-acetylglucosamine + Undecaprenylphosphate ⇌ UMP + Undecaprenyl diphospho N-acetyl-glucosamine in the cytosol. Udp-N-Acetyl-D-Glucosamine:Undecaprenyl-Phosphate N-Acetyl-D-Glucosamine Phosphotransferase (EC 2.7.8.33), encoded by gva:HMPREF0424_1083.

D-Alanine metabolism
- L-Alanine ⇌ D-Alanine in the cytosol. ALAR (EC 5.1.1.1), encoded by gva:HMPREF0424_1052 or rrs:RoseRS_2559 or coa:DR71_1499.
- ATP + 2 D-Alanine → ADP + Phosphate + H+ + Ala-Ala in the cytosol. ALAALAr (EC 6.3.2.4), encoded by gvg:HMPREF0421_20313.

Sulfur metabolism
- Alkanesulfonate + O2 + FMNH2 ⇌ FMN + Sulfite + H2O + RCHO in the cytosol. alkanesulfonate, reduced-FMN:oxygen oxidoreductase (EC 1.14.14.5), encoded by pam:PANA_1376.
- 3-phosphoadenylylsulfate + trdrd ⇌ Adenosine 3-5-bisphosphate + H+ + Sulfite + trdox in the cytosol. Phosphoadenylyl-Sulfate Reductase (Thioredoxin) (EC 1.8.4.8), no gene assigned.

molybdenum cofactor biosynthesis
- Molybdopterin + ATP ⇌ 5'-O-{[({[(5aR,8R,9aR)-2-amino-4-oxo-6-sulfanyl-7-sulfido-3,5,5a,8,9a,10-hexahydro-4H-pyrano[3,2-g]pteridin-8-yl]methoxy}phosphinato)oxy]phosphinato}adenosine + PPi in the cytosol. ATP:molybdopterin adenylyltransferase (EC 2.7.7.75), encoded by bbay:A4V04_07180.
- Molybdate + 5'-O-{[({[(5aR,8R,9aR)-2-amino-4-oxo-6-sulfanyl-7-sulfido-3,5,5a,8,9a,10-hexahydro-4H-pyrano[3,2-g]pteridin-8-yl]methoxy}phosphinato)oxy]phosphinato}adenosine + H+ ⇌ Mo-molybdopterin + H2O + AMP in the cytosol. Adenylyl-Molybdopterin:Molybdate Molybdate Transferase (Amp-Forming) (EC 2.10.1.1), encoded by iva:Isova_2221 or aai:AARI_04680.

lactose degradation II
- 3-Ketolactose + H2O ⇌ beta-D-Glucose + 3-Keto-beta-D-galactose in the cytosol. 3-Ketolactose Hydrolase (EC 3.2.1.23), encoded by lrs:PX52LOC_03356 or bbp:BBPR_0482 or stv:V470_03170.

Steroid hormone biosynthesis
- Estrone 3-sulfate + H2O → Estrone + Sulfate + H+ in the cytosol. Estrone 3-sulfate sulfohydrolase (EC 3.1.6.1, 3.1.6.2), encoded by vir:X953_15095.

Ascorbate and aldarate metabolism
- L-Ascorbate + Protein N-pros-phosphohistidine ⇌ L-Ascorbate 6-phosphate + Protein histidine in the cytosol. rxn07486 (EC 2.7.1.69), encoded by gva:HMPREF0424_0633 or bbv:HMPREF9228_1987.

Butanoate metabolism
- 4-Oxobutanoate + NADH + H+ ⇌ 4-Hydroxybutanoate + NAD in the cytosol. 4-Hydroxybutanoate:NAD+ oxidoreductase (EC 1.1.1.61, 1.2.1.16), encoded by gva:HMPREF0424_0561.
- Butanal + NAD + CoA ⇌ NADH + H+ + Butyryl-CoA in the cytosol. butanal dehydrogenase (EC 1.2.1.10, 1.2.1.57, 1.2.1.87), encoded by gvh:HMPREF9231_0240.

Aminoacyl-tRNA biosynthesis
- Glu-tRNA(Gln) + H2O + ATP + L-Glutamine ⇌ Gln-tRNA(Gln) + ADP + Phosphate + L-Glutamate + H+ in the cytosol. Glu-Trna(Gln):L-Glutamine Amido-Ligase(Adp-Forming) (EC 6.3.5.7), encoded by gvg:HMPREF0421_20063 or nac:AQV86_03005 or gvg:HMPREF0421_20065 or gvh:HMPREF9231_1346.
- Asn-tRNA(Asn) + ADP + Phosphate + L-Glutamate + 2 H+ ⇌ Asp-tRNA(Asn) + H2O + ATP + L-Glutamine in the cytosol. Asp-tRNA(Asn):L-glutamine amido-ligase (ADP-forming) (EC 6.3.5.6), encoded by gvg:HMPREF0421_20063 or nac:AQV86_03005 or gvg:HMPREF0421_20065 or gvh:HMPREF9231_1346.

Chlorocyclohexane and chlorobenzene degradation
- Chloroacetic acid + H2O ⇌ Cl- + Glycolate + H+ in the cytosol. Chloroacetic acid halidohydrolase (EC 3.8.1.2, 3.8.1.3), encoded by gva:HMPREF0424_0848.

Inositol phosphate metabolism
- Inositol 1-phosphate + H2O → L-Inositol + Phosphate in the cytosol. 1D-myo-Inositol 1-phosphate phosphohydrolase (EC 3.1.3.25), encoded by gvg:HMPREF0421_20796.
- Inositol 4-phosphate + H2O → Phosphate + L-Inositol in the cytosol. 1D-myo-Inositol 4-phosphate phosphohydrolase (EC 3.1.3.25), encoded by gvg:HMPREF0421_20796.

C5-Branched dibasic acid metabolism
- L-Citramalyl-CoA ⇌ Pyruvate + Acetyl-CoA in the cytosol. (3S)-Citramalyl-Coa Pyruvate-Lyase (Acetyl-Coa-Forming) (EC 4.1.3.24, 4.1.3.25), encoded by bho:D560_1018.

Cyanoamino acid metabolism
- H2O + (R)-Prunasin ⇌ Mandelonitrile + ALPHA-D-GLUCOSE in the cytosol. (R)-Prunasin beta-D-glucohydrolase (EC 3.2.1.118), encoded by now:GBF35_11770.
- (R)-Prunasin + ALPHA-D-GLUCOSE ⇌ (R)-Amygdalin + H2O in the cytosol. amygdalin beta-glucosidase (EC 3.2.1.117), encoded by now:GBF35_11770.

Phenylpropanoid biosynthesis
- beta-D-Glucosyl-2-coumarinate + H2O ⇌ 2-Coumarinate + beta-D-Glucose in the cytosol. Beta-D-Glucosyl-2-Coumarinate Glucohydrolase (EC 3.2.1.21), encoded by now:GBF35_11770.

Ubiquinone and other terpenoid-quinone biosynthesis
- L-Tyrosine + 2-Oxoglutarate ⇌ L-Glutamate + p-hydroxyphenylpyruvate in the cytosol. Tyrosine Transaminase (EC 2.6.1.1, 2.6.1.5, 2.6.1.57), encoded by gva:HMPREF0424_1220.
- 1-4-Dihydroxy-2-naphthoate + Phytyl diphosphate → Demethylphylloquinone + CO2 + PPi + 2 H+ in the cytosol. rxn04673 (EC 2.5.1.-), encoded by gva:HMPREF0424_0615.

Fatty acid elongation
- Butyryl-CoA + Acetyl-CoA ⇌ 3-Oxohexanoyl-CoA + CoA in the cytosol. Acetyl-Coa C-Acyltransferase, Putative / 3-Ketoacyl-Coa Thiolase, Putative (EC 2.3.1.16, 2.3.1.9), encoded by gva:HMPREF0424_0362.

Biotin metabolism
- BIOT + ATP → Biotinyl-5-AMP + PPi in the cytosol. Biotin:CoA ligase (AMP-forming) (EC 6.2.1.11, 6.3.4.10, 6.3.4.11), encoded by gva:HMPREF0424_1201 or dga:DEGR_01000.
- Apo-[carboxylase] + Biotinyl-5-AMP ⇌ AMP + 2 H+ + Holo-[carboxylase] in the cytosol. Biotinyl-5'-AMP:apo-[carboxylase] ligase (AMP-forming) (EC 6.3.4.10, 6.3.4.11, 6.3.4.15), encoded by gva:HMPREF0424_1201 or dga:DEGR_01000.

Glyoxylate and dicarboxylate metabolism
- H2O + 10-Formyltetrahydrofolate ⇌ Formate + H+ + Tetrahydrofolate in the cytosol. Formyltetrahydrofolate Hydrolase (EC 3.5.1.10), encoded by tbh:Tbon_13540.
- 2-Phosphoglycolate + H2O → Phosphate + Glycolate in the cytosol. Phosphoglycolate Phosphatase, Glyoxysomal (EC 3.1.3.18), encoded by cgy:CGLY_10085 or gvh:HMPREF9231_0751.

Biosynthesis of ansamycins
- Aminofructose 6-phosphate + ribose-5-phosphate ⇌ Iminoerythrose 4-phosphate + Sedoheptulose7-phosphate in the cytosol. 1-deoxy-1-imino-D-erythrose 4-phosphate synthase (EC 2.2.1.1), encoded by gva:HMPREF0424_0902.

Synthesis and degradation of ketone bodies
- H2O + Acetyl-CoA + Acetoacetyl-CoA → HMG-CoA + CoA + H+ in the cytosol. Hydroxymethylglutaryl Coa Synthase, Mitochondrial (EC 2.3.3.10, 4.1.3.5), encoded by gva:HMPREF0424_0359.

Styrene degradation
- Acrylamide + H2O → Acrylate + NH3 in the cytosol. Acrylamidase (EC 3.5.1.4), encoded by lagg:B0E33_10030.

Aminobenzoate degradation
- Benzamide + H2O → Benzoate + NH3 in the cytosol. Acylamide aminohydrolase (EC 3.5.1.4), encoded by lagg:B0E33_10030.

superpathway of seleno-compound metabolism
- O-Acetyl-L-serine + Selenide ⇌ Selenocysteine + Acetate in the cytosol. O3-Acetyl-L-serine acetate-lyase (adding hydrogen sulfide) (EC 2.5.1.47), encoded by pfla:Pflav_073950.

Pentose and glucuronate interconversions
- UTP + Glucose-1-phosphate ⇌ PPi + UDP-glucose in the cytosol. GALU (EC 2.7.7.9), encoded by gvh:HMPREF9231_0746.

Glutathione metabolism
- R-S-Cysteinylglycine + H2O ⇌ R-S-Alanine + Glycine in the cytosol. Cytosol Aminopeptidase (EC 3.4.11.1, 3.4.11.2, 3.4.11.23), encoded by gvg:HMPREF0421_21190.
- Cys-Gly + H2O ⇌ Glycine + L-Cysteine in the cytosol. L-cysteinylglycine dipeptidase (EC 3.4.11.1, 3.4.11.2, 3.4.11.23), encoded by gvg:HMPREF0421_21190.

cyanate degradation
- H+ + H2CO3 ⇌ H2O + CO2 in the cytosol. Carbonic acid hydro-lyase (EC 4.2.1.1), encoded by gvh:HMPREF9231_0030.

Limonene and pinene degradation
- (4S,7R)-4-Isopropenyl-7-methyl-2-oxo-oxepanone + H2O → (3S)-6-Hydroxy-3-isopropenyl-heptanoate + H+ in the cytosol. 4-isopropenyl-7-methyloxepan-2-one lactonohydrolase (EC 3.1.1.83), encoded by lmoi:VV02_08280.

Caprolactam degradation
- 2-Oxepanone + H2O → 6-Hydroxyhexanoate + H+ in the cytosol. epsilon-Caprolactone lactonohydrolase (EC 3.1.1.-, 3.1.1.17), encoded by lmoi:VV02_08280.

Butirosin and neomycin biosynthesis
- NADPH + FMN + H+ ⇌ NADP + FMNH2 in the cytosol. FMN reductase (EC 1.5.1.-, 1.5.1.29, 1.5.1.38), encoded by gvg:HMPREF0421_20229.

sphingolipid recycling and degradation (yeast)
- Sphinganine 1-phosphate + H2O → DIHYDRO-SPHINGOSINE + Phosphate in the cytosol. DHS-1-P phosphatase (EC 3.1.3.-), no gene assigned.

pyoverdine I biosynthesis
- L-Lysine + L-2,4-Diaminobutyrate + 2 N5-formyl-N5-hydroxy-L-ornithine + 11 ATP + L-Glutamate + L-Arginine + 2 L-Serine + L-Tyrosine + 2 L-Threonine ⇌ ferribactin + H2O + 11 PPi + 11 AMP + 22 H+ in the cytosol. rxn42091_c, no gene assigned.
- 2 N5-formyl-N5-hydroxy-L-ornithine + L-Glutamate + L-Lysine + L-Arginine + 2 L-Serine + L-Tyrosine + 2 L-Threonine + L-2,4-Diaminobutyrate ⇌ ferribactin + 12 H2O in the cytosol. RXN-11126, no gene assigned.

poly(ribitol phosphate) wall teichoic acid biosynthesis I (B. subtilis)
- Undecaprenyl diphospho N-acetyl-glucosamine + UDP-N-acetyl-D-mannosamine ⇌ N-Acetyl-beta-D-mannosaminyl-1,4-N-acetyl-D- glucosaminyldiphosphoundecaprenol + UDP in the cytosol. Udp-N-Acetyl-D-Mannosamine:N-Acetyl-Beta-D-Glucosaminyldiphosphoundecaprenol Beta-1,4-N-Acetylmannosaminyltransferase (EC 2.4.1.187), no gene assigned.

superpathway of ergosterol biosynthesis I
- NADH-P-OR-NOP + 2 Farnesyldiphosphate ⇌ NAD(P)+ + 2 PPi + H+ + Supraene in the cytosol. squalene synthase (EC 2.5.1.21), no gene assigned.

archaetidylserine and archaetidylethanolamine biosynthesis
- (2S)-2,3-bis{[(3R,7R,11R)-3,7,11,15-tetramethylhexadecyl]oxy}propyl phosphate + 8 NAD(P)+ ⇌ 2,3-Bis-O-(geranylgeranyl)glycerol 1-phosphate + 8 H+ + 8 NADH-P-OR-NOP in the cytosol. rxn46348_c (EC 1.3.1.101), no gene assigned.
- 16 Oxidized-ferredoxins + (2S)-2,3-bis{[(3R,7R,11R)-3,7,11,15-tetramethylhexadecyl]oxy}propyl phosphate ⇌ 16 H+ + 2,3-Bis-O-(geranylgeranyl)glycerol 1-phosphate + 16 Reduced-ferredoxins in the cytosol. rxn45744_c, no gene assigned.

hypotaurine degradation
- Pyruvate + Hypotaurine ⇌ 2-sulfinoacetaldehyde + L-Alanine in the cytosol. rxn42436_c (EC 2.6.1.77), no gene assigned.
- H2O + 2-sulfinoacetaldehyde ⇌ Acetaldehyde + Sulfite in the cytosol. rxn44232_c, no gene assigned.

beta-Alanine metabolism
- 3-Oxopropanoate + L-Alanine ⇌ Pyruvate + beta-Alanine in the cytosol. L-Alanine:3-oxopropanoate aminotransferase (EC 2.6.1.18), no gene assigned.
- NADP + CoA + 3-Oxopropanoate ⇌ NADPH + CO2 + Acetyl-CoA in the cytosol. 3-Oxopropanoate:Nadp+ Oxidoreductase (Decarboxylating, Coa-Acetylating) (EC 1.2.1.18), no gene assigned.

cellulose degradation I (cellulosome)
- 3 H2O + Cellotetraose ⇌ 4 D-Glucose in the cytosol. rxn46555_c, no gene assigned.

superpathway of phospholipid biosynthesis I (bacteria)
- Glycerol-3-phosphate + strcoa ⇌ CoA + 1-octadecanoyl-sn-glycerol 3-phosphate in the cytosol. Acyl-Coa:Sn-Glycerol-3-Phosphate 1-O-Acyltransferase (EC 2.3.1.15), no gene assigned.

indole-3-acetate degradation
- O2 + 3 H+ + Anthranilate + NADH-P-OR-NOP ⇌ CO2 + NH3 + Catechol + NAD(P)+ in the cytosol. Anthranilate Hydroxylase (EC 1.14.12.1), no gene assigned.

fructoselysine and psicoselysine degradation
- ATP + fructoselysine ⇌ Fructoselysine 6-phosphate + ADP + H+ in the cytosol. rxn11510 (EC 2.7.1.-, 2.7.1.218), no gene assigned.

L-methionine biosynthesis IV (archaea)
- 3 H+ + H2S + L-Aspartate4-semialdehyde + 2 Reduced-ferredoxins ⇌ H2O + Homocysteine + 2 Oxidized-ferredoxins in the cytosol. rxn41427_c (EC 2.8.1.m), no gene assigned.

nitrogen fixation I (ferredoxin)
- 16 H2O + 16 ATP + N2 + 8 Reduced-ferredoxins ⇌ 16 ADP + 16 Phosphate + 2 NH3 + 6 H+ + H2 + 8 Oxidized-ferredoxins in the cytosol. NITROGENASE-RXN (EC 1.18.6.1), no gene assigned.

iron reduction and absorption
- 2 Fe2+ [extracellular] ⇌ 2 Fe2+ [cytosol]. RXN-9458.ce, no gene assigned.

hydrogen production I
- NAD + 2 H2 + 2 Oxidized-ferredoxins ⇌ NADH + 3 H+ + 2 Reduced-ferredoxins in the cytosol. bifurcating [FeFe] hydrogenase (EC 1.12.1.4), no gene assigned.

C4 photosynthetic carbon assimilation cycle, NAD-ME type
- L-Aspartate [extracellular] ⇌ L-Aspartate [cytosol]. L-aspartate transport via diffusion (extracellular to periplasm), no gene assigned.